Path2Models BMID000000140333: Nicotinate and nicotinamide metabolism
Organism: Phycisphaera mikurensis (strain NBRC 102666 / KCTC 22515 / FYK2301M01)
15 reactions and 10 genes.
The model assigns no subsystems; reactions are grouped by the KEGG pathway of their KEGG reaction, so a group may be only a fragment of its pathway. Arrows are two-way because the pipeline did not curate directions.

1. L-aspartate:oxygen oxidoreductase, EC 1.4.3.16
   H(+) + hydrogen peroxide + Iminoaspartate <-> dioxygen + L-aspartate(1-)  (intracellular)
   Genes: PSMK_22770
   KEGG R00481

2. L-aspartate:NADP+ oxidoreductase (deaminating), EC 1.4.1.21
   H(+) + H(+) + Iminoaspartate + NADPH <-> L-aspartate(1-) + NADP(+)  (intracellular)
   Genes: PSMK_22770
   KEGG R07407

3. L-aspartate:NAD+ oxidoreductase (deaminating), EC 1.4.1.21
   H(+) + H(+) + NADH(2-) + Iminoaspartate <-> L-aspartate(1-) + NAD(+)  (intracellular)
   Genes: PSMK_22770
   KEGG R07410

4. Deamido-NAD+:L-glutamine amido-ligase (AMP-forming), EC 6.3.1.5, 6.3.5.1
   H2O + ATP + deamido-NAD(2-) + L-glutamine zwitterion <-> H(+) + diphosphate(3-) + AMP + NAD(+) + L-glutamate  (intracellular)
   Genes: PSMK_12010
   KEGG R00257

5. ATP:nicotinamide-nucleotide adenylyltransferase, EC 2.7.7.1, 2.7.7.18
   H(+) + ATP + beta-nicotinamide D-ribonucleotide <-> diphosphate(3-) + NAD(+)  (intracellular)
   Genes: PSMK_17190
   KEGG R00137

6. ATP:NAD+ 2'-phosphotransferase, EC 2.7.1.23
   H(+) + NADP(+) + ADP <-> ATP + NAD(+)  (intracellular)
   Genes: PSMK_14460 or PSMK_11370
   KEGG R00104

7. NADPH:NAD+ oxidoreductase, EC 1.6.1.1, 1.6.1.2
   NADPH + NAD(+) <-> NADH(2-) + NADP(+)  (intracellular)
   Genes: PSMK_11370 or PSMK_14460
   KEGG R00112

8. deamido-NAD+:ammonia ligase (AMP-forming), EC 6.3.1.5, 6.3.5.1
   H(+) + diphosphate(3-) + AMP + NAD(+) <-> NH4(+) + ATP + deamido-NAD(2-)  (intracellular)
   Genes: PSMK_12010
   KEGG R00189

9. ATP:nicotinamide-nucleotide adenylyltransferase, EC 2.7.7.1, 2.7.7.18
   H(+) + nicotinate beta-D-ribonucleotide + ATP <-> diphosphate(3-) + deamido-NAD(2-)  (intracellular)
   Genes: PSMK_17190
   KEGG R03005

10. Nicotinate-nucleotide:pyrophosphate phosphoribosyltransferase (carboxylating), EC 2.4.2.19
   2 H(+) + 5-phosphoribosyl diphosphate + quinolinate(2-) <-> diphosphate(3-) + CO(2) + nicotinate beta-D-ribonucleotide  (intracellular)
   Genes: PSMK_01410
   KEGG R03348

11. Nicotinate D-ribonucleotide phosphohydrolase, EC 3.1.3.5
   nicotinate beta-D-ribonucleotide + H2O <-> beta-D-ribosylnicotinate + phosphate  (intracellular)
   Genes: PSMK_23090
   KEGG R03346

12. Nicotinate D-ribonucleotide:diphosphate phosphoribosyltransferase, EC 2.4.2.11
   H(+) + nicotinate + 5-phosphoribosyl diphosphate <-> diphosphate(3-) + nicotinate beta-D-ribonucleotide  (intracellular)
   Genes: PSMK_30460
   KEGG R01724

13. Nicotinamide amidohydrolase, EC 3.5.1.19
   H2O + nicotinamide <-> NH4(+) + nicotinate  (intracellular)
   Genes: PSMK_30480
   KEGG R01268

14. glycerone phosphate:iminosuccinate alkyltransferase (cyclizing), EC 2.5.1.72
   Iminoaspartate + glycerone phosphate <-> 2 H2O + quinolinate(2-) + phosphate  (intracellular)
   Genes: PSMK_28440
   KEGG R04292

15. Nicotinamide ribonucleotide phosphohydrolase, EC 3.1.3.5
   H2O + beta-nicotinamide D-ribonucleotide <-> beta-nicotinamide D-riboside + phosphate  (intracellular)
   Genes: PSMK_23090
   KEGG R02323

Genes: PSMK_22770, PSMK_28440, PSMK_01410, PSMK_23090, PSMK_17190, PSMK_12010, PSMK_30460, PSMK_30480, PSMK_14460, PSMK_11370